Pathway: Biosynthesis of amino acids - Rhodococcus sp. P1Y
KEGG pathway rhop01230
Organism: Rhodococcus sp. P1Y (Prokaryotes > Bacteria > Actinomycetota > Rhodococcus)
Derived from the reference map by orthology, which does not show that the pathway is active here.
Class: Pathway map

This map presents a modular architecture of the biosynthesis pathways of twenty amino acids, which may be viewed as consisting of the core part and its extensions. The core part is the KEGG module for conversion of three-carbon compounds from glyceraldehyde-3P to pyruvate, together with the pathways around serine and glycine. This KEGG module is the most conserved one in the KEGG MODULE database and is found in almost all the completely sequenced genomes. The extensions are the pathways containing the reaction modules RM001, RM033, RM032, and RM002 for biosynthesis of branched-chain amino acids (left) and basic amino acids (bottom), and the pathways for biosynthesis of histidine and aromatic amino acids (top right). It is interesting to note that the so-called essential amino acids that cannot be synthesized in human and other organisms generally appear in these extensions. Furthermore, the bottom extension of basic amino acids appears to be most divergent containing multiple pathways for lysine biosynthesis and multiple gene sets for arginine biosynthesis.

## Valine/isoleucine biosynthesis, pyruvate => valine / 2-oxobutanoate => isoleucine (module M00019, complete in this genome)
Step 1: Pyruvate => (S)-2-Acetolactate. (S)-2-Acetolactate + CO2 <=> 2 Pyruvate (R00226, EC 2.2.1.6). Catalysed by acetolactate synthase I/II/III large subunit: D8W71_11635, D8W71_14710, D8W71_21035; acetolactate synthase I/III small subunit: ilvN (D8W71_14715).
Step 2: (S)-2-Acetolactate <=> 3-Hydroxy-3-methyl-2-oxobutanoic acid (R05071, EC 1.1.1.86). Catalysed by ketol-acid reductoisomerase: ilvC (D8W71_14720).
Step 3: 3-Hydroxy-3-methyl-2-oxobutanoic acid => (R)-2,3-Dihydroxy-3-methylbutanoate. (R)-2,3-Dihydroxy-3-methylbutanoate + NADP+ <=> 3-Hydroxy-3-methyl-2-oxobutanoic acid + NADPH + H+ (R04440, EC 1.1.1.86). Catalysed by ketol-acid reductoisomerase: ilvC.
- Alternative to steps 2-3: (S)-2-Acetolactate => (R)-2,3-Dihydroxy-3-methylbutanoate. (R)-2,3-Dihydroxy-3-methylbutanoate + NADP+ <=> (S)-2-Acetolactate + NADPH + H+ (R04439, EC 1.1.1.86). Catalysed by ketol-acid reductoisomerase: ilvC.
Step 4: (R)-2,3-Dihydroxy-3-methylbutanoate => 3-Methyl-2-oxobutanoic acid. (R)-2,3-Dihydroxy-3-methylbutanoate <=> 3-Methyl-2-oxobutanoic acid + H2O (R04441, EC 4.2.1.9). Catalysed by dihydroxy-acid dehydratase: ilvD (D8W71_05145), D8W71_06695, D8W71_14700.
Step 5: 3-Methyl-2-oxobutanoic acid <=> L-Valine. L-Valine + 2-Oxoglutarate <=> 3-Methyl-2-oxobutanoic acid + L-Glutamate (R01214, EC 2.6.1.42). Catalysed by branched-chain amino acid aminotransferase: D8W71_02970, D8W71_19010.
Step 6: New starting compound: 2-Oxobutanoate => (S)-2-Aceto-2-hydroxybutanoate. Pyruvate + 2-Oxobutanoate <=> (S)-2-Aceto-2-hydroxybutanoate + CO2 (R08648, EC 2.2.1.6). Catalysed by acetolactate synthase I/II/III large subunit: D8W71_11635, D8W71_14710, D8W71_21035; acetolactate synthase I/III small subunit: ilvN.
Step 7: (S)-2-Aceto-2-hydroxybutanoate <=> (R)-3-Hydroxy-3-methyl-2-oxopentanoate (R05069, EC 1.1.1.86). Catalysed by ketol-acid reductoisomerase: ilvC.
Step 8: (R)-3-Hydroxy-3-methyl-2-oxopentanoate => (R)-2,3-Dihydroxy-3-methylpentanoate. (R)-2,3-Dihydroxy-3-methylpentanoate + NADP+ <=> (R)-3-Hydroxy-3-methyl-2-oxopentanoate + NADPH + H+ (R05068, EC 1.1.1.86). Catalysed by ketol-acid reductoisomerase: ilvC.
Step 9: (R)-2,3-Dihydroxy-3-methylpentanoate => (S)-3-Methyl-2-oxopentanoic acid. (R)-2,3-Dihydroxy-3-methylpentanoate <=> (S)-3-Methyl-2-oxopentanoic acid + H2O (R05070, EC 4.2.1.9). Catalysed by dihydroxy-acid dehydratase: ilvD, D8W71_06695, D8W71_14700.
Step 10: (S)-3-Methyl-2-oxopentanoic acid <=> L-Isoleucine. L-Isoleucine + 2-Oxoglutarate <=> (S)-3-Methyl-2-oxopentanoic acid + L-Glutamate (R02199, EC 2.6.1.42). Catalysed by branched-chain amino acid aminotransferase: D8W71_02970, D8W71_19010.

## Lysine biosynthesis, succinyl-DAP pathway, aspartate => lysine (module M00016, complete in this genome)
Step 1: L-Aspartate => 4-Phospho-L-aspartate. ATP + L-Aspartate <=> ADP + 4-Phospho-L-aspartate (R00480, EC 2.7.2.4). Catalysed by aspartate kinase: D8W71_00845.
Step 2: 4-Phospho-L-aspartate => L-Aspartate 4-semialdehyde. L-Aspartate 4-semialdehyde + Orthophosphate + NADP+ <=> 4-Phospho-L-aspartate + NADPH + H+ (R02291, EC 1.2.1.11). Catalysed by aspartate-semialdehyde dehydrogenase: D8W71_00840.
Step 3: L-Aspartate 4-semialdehyde => (2S,4S)-4-Hydroxy-2,3,4,5-tetrahydrodipicolinate. L-Aspartate 4-semialdehyde + Pyruvate <=> (2S,4S)-4-Hydroxy-2,3,4,5-tetrahydrodipicolinate + H2O (R10147, EC 4.3.3.7). Catalysed by 4-hydroxy-tetrahydrodipicolinate synthase: dapA (D8W71_01500), D8W71_12125, dapA (D8W71_15605).
Step 4: (2S,4S)-4-Hydroxy-2,3,4,5-tetrahydrodipicolinate => 2,3,4,5-Tetrahydrodipicolinate. 2,3,4,5-Tetrahydrodipicolinate + NAD+ + H2O <=> (2S,4S)-4-Hydroxy-2,3,4,5-tetrahydrodipicolinate + NADH + H+ (R04198, EC 1.17.1.8). Catalysed by 4-hydroxy-tetrahydrodipicolinate reductase: D8W71_15565. Alternatively: 2,3,4,5-Tetrahydrodipicolinate + NADP+ + H2O <=> (2S,4S)-4-Hydroxy-2,3,4,5-tetrahydrodipicolinate + NADPH + H+ (R04199, EC 1.17.1.8). Catalysed by 4-hydroxy-tetrahydrodipicolinate reductase: D8W71_15565.
Step 5: 2,3,4,5-Tetrahydrodipicolinate => N-Succinyl-2-L-amino-6-oxoheptanedioate. Succinyl-CoA + 2,3,4,5-Tetrahydrodipicolinate + H2O <=> CoA + N-Succinyl-2-L-amino-6-oxoheptanedioate (R04365, EC 2.3.1.117). Catalysed by 2,3,4,5-tetrahydropyridine-2,6-dicarboxylate N-succinyltransferase: dapD (D8W71_23960).
Step 6: N-Succinyl-2-L-amino-6-oxoheptanedioate => N-Succinyl-LL-2,6-diaminoheptanedioate. N-Succinyl-LL-2,6-diaminoheptanedioate + 2-Oxoglutarate <=> N-Succinyl-2-L-amino-6-oxoheptanedioate + L-Glutamate (R04475, EC 2.6.1.17). Catalysed by acetylornithine/N-succinyldiaminopimelate aminotransferase: D8W71_18110; N-succinyldiaminopimelate aminotransferase: dapC (D8W71_09695).
Step 7: N-Succinyl-LL-2,6-diaminoheptanedioate => LL-2,6-Diaminoheptanedioate. N-Succinyl-LL-2,6-diaminoheptanedioate + H2O <=> Succinate + LL-2,6-Diaminoheptanedioate (R02734, EC 3.5.1.18). Catalysed by succinyl-diaminopimelate desuccinylase: D8W71_23950.
Step 8: LL-2,6-Diaminoheptanedioate <=> meso-2,6-Diaminoheptanedioate (R02735, EC 5.1.1.7). Catalysed by diaminopimelate epimerase: D8W71_15750.
Step 9: meso-2,6-Diaminoheptanedioate => L-Lysine. meso-2,6-Diaminoheptanedioate <=> L-Lysine + CO2 (R00451, EC 4.1.1.20). Catalysed by diaminopimelate decarboxylase: lysA (D8W71_22910).

## Histidine biosynthesis, PRPP => histidine (module M00026, complete in this genome)
Step 1: 5-Phospho-alpha-D-ribose 1-diphosphate => 1-(5-Phospho-D-ribosyl)-ATP. 1-(5-Phospho-D-ribosyl)-ATP + Diphosphate <=> ATP + 5-Phospho-alpha-D-ribose 1-diphosphate (R01071, EC 2.4.2.17). Catalysed by ATP phosphoribosyltransferase: D8W71_17010.
Step 2: 1-(5-Phospho-D-ribosyl)-ATP => Phosphoribosyl-AMP. 1-(5-Phospho-D-ribosyl)-ATP + H2O <=> Phosphoribosyl-AMP + Diphosphate (R04035, EC 3.6.1.31). Catalysed by phosphoribosyl-ATP pyrophosphohydrolase: D8W71_17005.
Step 3: Phosphoribosyl-AMP => 5-(5-Phospho-D-ribosylaminoformimino)-1-(5-phosphoribosyl)-imidazole-4-carboxamide. Phosphoribosyl-AMP + H2O <=> 5-(5-Phospho-D-ribosylaminoformimino)-1-(5-phosphoribosyl)-imidazole-4-carboxamide (R04037, EC 3.5.4.19). Catalysed by phosphoribosyl-AMP cyclohydrolase: hisI (D8W71_18430).
Step 4: 5-(5-Phospho-D-ribosylaminoformimino)-1-(5-phosphoribosyl)-imidazole-4-carboxamide <=> N-(5'-Phospho-D-1'-ribulosylformimino)-5-amino-1-(5''-phospho-D-ribosyl)-4-imidazolecarboxamide (R04640, EC 5.3.1.16). Catalysed by phosphoribosyl isomerase A: priA (D8W71_18445).
Step 5: N-(5'-Phospho-D-1'-ribulosylformimino)-5-amino-1-(5''-phospho-D-ribosyl)-4-imidazolecarboxamide => D-erythro-1-(Imidazol-4-yl)glycerol 3-phosphate. N-(5'-Phospho-D-1'-ribulosylformimino)-5-amino-1-(5''-phospho-D-ribosyl)-4-imidazolecarboxamide + L-Glutamine <=> D-erythro-1-(Imidazol-4-yl)glycerol 3-phosphate + 1-(5'-Phosphoribosyl)-5-amino-4-imidazolecarboxamide + L-Glutamate (R04558, EC 4.3.2.10). Catalysed by imidazole glycerol-phosphate synthase subunit HisF: hisF (D8W71_18435); imidazole glycerol-phosphate synthase subunit HisH: hisH (D8W71_18455).
Step 6: D-erythro-1-(Imidazol-4-yl)glycerol 3-phosphate => 3-(Imidazol-4-yl)-2-oxopropyl phosphate. D-erythro-1-(Imidazol-4-yl)glycerol 3-phosphate <=> 3-(Imidazol-4-yl)-2-oxopropyl phosphate + H2O (R03457, EC 4.2.1.19). Catalysed by imidazoleglycerol-phosphate dehydratase: hisB (D8W71_18465).
Step 7: 3-(Imidazol-4-yl)-2-oxopropyl phosphate => L-Histidinol phosphate. L-Histidinol phosphate + 2-Oxoglutarate <=> 3-(Imidazol-4-yl)-2-oxopropyl phosphate + L-Glutamate (R03243, EC 2.6.1.9). Catalysed by histidinol-phosphate aminotransferase: hisC (D8W71_02315), D8W71_18470, D8W71_19170.
Step 8: L-Histidinol phosphate => L-Histidinol. L-Histidinol phosphate + H2O <=> L-Histidinol + Orthophosphate (R03013, EC 3.1.3.15). Catalysed by histidinol-phosphatase: hisN (D8W71_14310).
Step 9: L-Histidinol => L-Histidinal. L-Histidinol + NAD+ <=> L-Histidinal + NADH + H+ (R03012, EC 1.1.1.23). Catalysed by histidinol dehydrogenase: hisD (D8W71_18475).
Step 10: L-Histidinal => L-Histidine. L-Histidinal + H2O + NAD+ <=> L-Histidine + NADH + H+ (R01163, EC 1.1.1.23). Catalysed by histidinol dehydrogenase: hisD.

## Shikimate pathway, phosphoenolpyruvate + erythrose-4P => chorismate (module M00022, complete in this genome)
Step 1: Phosphoenolpyruvate + D-Erythrose 4-phosphate => 2-Dehydro-3-deoxy-D-arabino-heptonate 7-phosphate. Phosphoenolpyruvate + D-Erythrose 4-phosphate + H2O <=> 2-Dehydro-3-deoxy-D-arabino-heptonate 7-phosphate + Orthophosphate (R01826, EC 2.5.1.54). Catalysed by 3-deoxy-7-phosphoheptulonate synthase: D8W71_09675, D8W71_18840.
Step 2: 2-Dehydro-3-deoxy-D-arabino-heptonate 7-phosphate => 3-Dehydroquinate. 2-Dehydro-3-deoxy-D-arabino-heptonate 7-phosphate <=> 3-Dehydroquinate + Orthophosphate (R03083, EC 4.2.3.4). Catalysed by 3-dehydroquinate synthase: D8W71_16440.
Step 3: 3-Dehydroquinate => 3-Dehydroshikimate. 3-Dehydroquinate <=> 3-Dehydroshikimate + H2O (R03084, EC 4.2.1.10). Catalysed by 3-dehydroquinate dehydratase II: aroQ (D8W71_24595).
Step 4: 3-Dehydroshikimate => Shikimate. Reaction R02413. No gene is listed for this step.
Step 5: Shikimate => Shikimate 3-phosphate. ATP + Shikimate <=> ADP + Shikimate 3-phosphate (R02412, EC 2.7.1.71). Catalysed by shikimate kinase: D8W71_16435.
Step 6: Shikimate 3-phosphate => 5-O-(1-Carboxyvinyl)-3-phosphoshikimate. Phosphoenolpyruvate + Shikimate 3-phosphate <=> Orthophosphate + 5-O-(1-Carboxyvinyl)-3-phosphoshikimate (R03460, EC 2.5.1.19). Catalysed by 3-phosphoshikimate 1-carboxyvinyltransferase: aroA (D8W71_14030).
Step 7: 5-O-(1-Carboxyvinyl)-3-phosphoshikimate => Chorismate. 5-O-(1-Carboxyvinyl)-3-phosphoshikimate <=> Chorismate + Orthophosphate (R01714, EC 4.2.3.5). Catalysed by chorismate synthase: D8W71_16430.

## Ornithine biosynthesis, glutamate => ornithine (module M00028, complete in this genome)
Step 1: L-Glutamate => N-Acetyl-L-glutamate. Acetyl-CoA + L-Glutamate <=> CoA + N-Acetyl-L-glutamate (R00259, EC 2.3.1.1). Catalysed by amino-acid N-acetyltransferase: D8W71_15640; glutamate N-acetyltransferase / amino-acid N-acetyltransferase: argJ (D8W71_18120); N-acetylglutamate synthase: D8W71_25990.
Step 2: N-Acetyl-L-glutamate => N-Acetyl-L-glutamate 5-phosphate. ATP + N-Acetyl-L-glutamate <=> ADP + N-Acetyl-L-glutamate 5-phosphate (R02649, EC 2.7.2.8). Catalysed by acetylglutamate kinase: argB (D8W71_18115).
Step 3: N-Acetyl-L-glutamate 5-phosphate => N-Acetyl-L-glutamate 5-semialdehyde. N-Acetyl-L-glutamate 5-semialdehyde + Orthophosphate + NADP+ <=> N-Acetyl-L-glutamate 5-phosphate + NADPH + H+ (R03443, EC 1.2.1.38). Catalysed by N-acetyl-gamma-glutamyl-phosphate reductase: D8W71_18125.
Step 4: N-Acetyl-L-glutamate 5-semialdehyde => N-Acetylornithine. N-Acetylornithine + 2-Oxoglutarate <=> N-Acetyl-L-glutamate 5-semialdehyde + L-Glutamate (R02283, EC 2.6.1.11). Catalysed by acetylornithine/N-succinyldiaminopimelate aminotransferase: D8W71_18110.
Step 5: N-Acetylornithine => L-Ornithine. N-Acetylornithine + H2O <=> Acetate + L-Ornithine (R00669, EC 3.5.1.16). Catalysed by acetylornithine deacetylase: D8W71_19850. Alternatively: N-Acetylornithine + L-Glutamate <=> L-Ornithine + N-Acetyl-L-glutamate (R02282, EC 2.3.1.35). Catalysed by glutamate N-acetyltransferase / amino-acid N-acetyltransferase: argJ.

## Glycolysis, core module involving three-carbon compounds (module M00002, complete in this genome)
Step 1: Glycerone phosphate <=> D-Glyceraldehyde 3-phosphate. D-Glyceraldehyde 3-phosphate <=> Glycerone phosphate (R01015, EC 5.3.1.1). Catalysed by triosephosphate isomerase (TIM): D8W71_16605.
Step 2: D-Glyceraldehyde 3-phosphate <=> 3-Phospho-D-glyceroyl phosphate. D-Glyceraldehyde 3-phosphate + Orthophosphate + NAD+ <=> 3-Phospho-D-glyceroyl phosphate + NADH + H+ (R01061, EC 1.2.1.12). Catalysed by glyceraldehyde 3-phosphate dehydrogenase (phosphorylating): gap (D8W71_16595).
Step 3: 3-Phospho-D-glyceroyl phosphate <=> 3-Phospho-D-glycerate. ATP + 3-Phospho-D-glycerate <=> ADP + 3-Phospho-D-glyceroyl phosphate (R01512, EC 2.7.2.3). Catalysed by phosphoglycerate kinase: D8W71_16600.
Step 4: 3-Phospho-D-glycerate <=> 2-Phospho-D-glycerate. 2-Phospho-D-glycerate <=> 3-Phospho-D-glycerate (R01518, EC 5.4.2.11). Catalysed by 2,3-bisphosphoglycerate-dependent phosphoglycerate mutase: D8W71_25305.
Step 5: 2-Phospho-D-glycerate <=> Phosphoenolpyruvate. 2-Phospho-D-glycerate <=> Phosphoenolpyruvate + H2O (R00658, EC 4.2.1.11). Catalysed by enolase 1/2/3: D8W71_11155.
Step 6: Phosphoenolpyruvate => Pyruvate. ATP + Pyruvate <=> ADP + Phosphoenolpyruvate (R00200, EC 2.7.1.40). Catalysed by pyruvate kinase: pyk (D8W71_18365).

## Threonine biosynthesis, aspartate => homoserine => threonine (module M00018, complete in this genome)
Step 1: L-Aspartate => 4-Phospho-L-aspartate. Reaction R00480 (D8W71_00845), as in step 1 of module M00016.
Step 2: 4-Phospho-L-aspartate => L-Aspartate 4-semialdehyde. Reaction R02291 (D8W71_00840), as in step 2 of module M00016.
Step 3: L-Aspartate 4-semialdehyde => L-Homoserine. L-Homoserine + NAD+ <=> L-Aspartate 4-semialdehyde + NADH + H+ (R01773, EC 1.1.1.3). Catalysed by homoserine dehydrogenase: D8W71_22905, D8W71_24310. Alternatively: L-Homoserine + NADP+ <=> L-Aspartate 4-semialdehyde + NADPH + H+ (R01775, EC 1.1.1.3). Catalysed by homoserine dehydrogenase: D8W71_22905, D8W71_24310.
Step 4: L-Homoserine => O-Phospho-L-homoserine. ATP + L-Homoserine <=> ADP + O-Phospho-L-homoserine (R01771, EC 2.7.1.39). Catalysed by homoserine kinase: D8W71_22895.
Step 5: O-Phospho-L-homoserine => L-Threonine. O-Phospho-L-homoserine + H2O <=> L-Threonine + Orthophosphate (R01466, EC 4.2.3.1). Catalysed by threonine synthase: D8W71_22900.

## Pentose phosphate pathway, non-oxidative phase, fructose-6P => ribose-5P (module M00007, complete in this genome)
Step 1: D-Fructose 6-phosphate + D-Glyceraldehyde 3-phosphate <=> D-Erythrose 4-phosphate + D-Xylulose 5-phosphate (R01067, EC 2.2.1.1). Catalysed by transketolase: D8W71_04515, D8W71_16645.
Step 2: D-Erythrose 4-phosphate + D-Fructose 6-phosphate <=> Sedoheptulose 7-phosphate + D-Glyceraldehyde 3-phosphate. Sedoheptulose 7-phosphate + D-Glyceraldehyde 3-phosphate <=> D-Erythrose 4-phosphate + D-Fructose 6-phosphate (R08575, EC 2.2.1.2). Catalysed by transaldolase: tal (D8W71_16640).
Step 3: Sedoheptulose 7-phosphate + D-Glyceraldehyde 3-phosphate <=> D-Ribose 5-phosphate + D-Xylulose 5-phosphate (R01641, EC 2.2.1.1). Catalysed by transketolase: D8W71_04515, D8W71_16645.
Step 4: D-Xylulose 5-phosphate <=> D-Ribulose 5-phosphate. D-Ribulose 5-phosphate <=> D-Xylulose 5-phosphate (R01529, EC 5.1.3.1). Catalysed by ribulose-phosphate 3-epimerase: rpe (D8W71_16545).
Step 5: D-Ribulose 5-phosphate <=> D-Ribose 5-phosphate. D-Ribose 5-phosphate <=> D-Ribulose 5-phosphate (R01056, EC 5.3.1.6). Catalysed by ribose 5-phosphate isomerase B: D8W71_20075, D8W71_23115.

## Serine biosynthesis, glycerate-3P => serine (module M00020, complete in this genome)
Step 1: 3-Phospho-D-glycerate <=> 3-Phosphonooxypyruvate. 3-Phospho-D-glycerate + NAD+ <=> 3-Phosphonooxypyruvate + NADH + H+ (R01513, EC 1.1.1.95). Catalysed by D-3-phosphoglycerate dehydrogenase / 2-oxoglutarate reductase: D8W71_14725.
Step 2: 3-Phosphonooxypyruvate <=> O-Phospho-L-serine. O-Phospho-L-serine + 2-Oxoglutarate <=> 3-Phosphonooxypyruvate + L-Glutamate (R04173, EC 2.6.1.52). Catalysed by phosphoserine aminotransferase: D8W71_09950.
Step 3: O-Phospho-L-serine => L-Serine. O-Phospho-L-serine + H2O <=> L-Serine + Orthophosphate (R00582, EC 3.1.3.3). Catalysed by phosphoserine phosphatase: serB (D8W71_14525), D8W71_17365.

## Citrate cycle, first carbon oxidation, oxaloacetate => 2-oxoglutarate (module M00010, complete in this genome)
Step 1: Oxaloacetate + Acetyl-CoA => Citrate. Citrate + CoA <=> Acetyl-CoA + H2O + Oxaloacetate (R00351, EC 2.3.3.1, 2.3.3.5). Catalysed by citrate synthase: D8W71_06545, D8W71_06550, D8W71_09955, D8W71_09980; 2-methylcitrate synthase: D8W71_01425.
Step 2: Citrate => Isocitrate. Citrate <=> cis-Aconitate + H2O (R01325, EC 4.2.1.3). Catalysed by aconitate hydratase A / 2-methylisocitrate dehydratase: D8W71_16745. Then: Isocitrate <=> cis-Aconitate + H2O (R01900, EC 4.2.1.3). Catalysed by aconitate hydratase A / 2-methylisocitrate dehydratase: D8W71_16745. Alternatively: Citrate <=> Isocitrate (R01324, EC 4.2.1.3). Catalysed by aconitate hydratase A / 2-methylisocitrate dehydratase: D8W71_16745.
Step 3: Isocitrate => 2-Oxoglutarate. Isocitrate + NADP+ <=> Oxalosuccinate + NADPH + H+ (R01899, EC 1.1.1.42). Catalysed by isocitrate dehydrogenase: D8W71_22345. Then: Oxalosuccinate <=> 2-Oxoglutarate + CO2 (R00268, EC 1.1.1.42). Catalysed by isocitrate dehydrogenase: D8W71_22345. Alternatively: Isocitrate + NADP+ <=> 2-Oxoglutarate + CO2 + NADPH + H+ (R00267, EC 1.1.1.42). Catalysed by isocitrate dehydrogenase: D8W71_22345.

## Proline biosynthesis, glutamate => proline (module M00015, complete in this genome)
Step 1: L-Glutamate => L-Glutamyl 5-phosphate. ATP + L-Glutamate <=> ADP + L-Glutamyl 5-phosphate (R00239, EC 2.7.2.11). Catalysed by glutamate 5-kinase: D8W71_19930.
Step 2: L-Glutamyl 5-phosphate => L-Glutamate 5-semialdehyde. L-Glutamate 5-semialdehyde + Orthophosphate + NADP+ <=> L-Glutamyl 5-phosphate + NADPH + H+ (R03313, EC 1.2.1.41). Catalysed by glutamate-5-semialdehyde dehydrogenase: D8W71_19830.
Step 3: L-Glutamate 5-semialdehyde => (S)-1-Pyrroline-5-carboxylate. L-Glutamate 5-semialdehyde <=> (S)-1-Pyrroline-5-carboxylate + H2O (R03314). Non-enzymatic.
Step 4: (S)-1-Pyrroline-5-carboxylate => L-Proline. L-Proline + NADP+ <=> (S)-1-Pyrroline-5-carboxylate + NADPH + H+ (R01251, EC 1.5.1.2). Catalysed by pyrroline-5-carboxylate reductase: D8W71_25260.

## Arginine biosynthesis, ornithine => arginine (module M00844, complete in this genome)
Step 1: Carbamoyl phosphate + L-Ornithine => L-Citrulline. Carbamoyl phosphate + L-Ornithine <=> Orthophosphate + L-Citrulline (R01398, EC 2.1.3.3). Catalysed by ornithine carbamoyltransferase: argF (D8W71_18105).
Step 2: L-Citrulline + L-Aspartate => N-(L-Arginino)succinate. ATP + L-Citrulline + L-Aspartate <=> AMP + Diphosphate + N-(L-Arginino)succinate (R01954, EC 6.3.4.5). Catalysed by argininosuccinate synthase: D8W71_04625, D8W71_18095.
Step 3: N-(L-Arginino)succinate => L-Arginine + Fumarate. N-(L-Arginino)succinate <=> Fumarate + L-Arginine (R01086, EC 4.3.2.1). Catalysed by argininosuccinate lyase: argH (D8W71_18090).

## Methionine biosynthesis, aspartate => homoserine => methionine (module M00017, partly present)
Step 1: L-Aspartate => 4-Phospho-L-aspartate. Reaction R00480 (D8W71_00845), as in step 1 of module M00016.
Step 2: 4-Phospho-L-aspartate => L-Aspartate 4-semialdehyde. Reaction R02291 (D8W71_00840), as in step 2 of module M00016.
Step 3: L-Aspartate 4-semialdehyde => L-Homoserine. Reaction R01773 (D8W71_22905, D8W71_24310), as in step 3 of module M00018. Alternatively: Reaction R01775 (D8W71_22905, D8W71_24310), as in step 3 of module M00018.
Step 4: L-Homoserine => O-Succinyl-L-homoserine. Succinyl-CoA + L-Homoserine <=> CoA + O-Succinyl-L-homoserine (R01777, EC 2.3.1.46). Catalysed by homoserine O-acetyltransferase/O-succinyltransferase: D8W71_13310.
Step 5: O-Succinyl-L-homoserine => L-Cystathionine. O-Succinyl-L-homoserine + L-Cysteine <=> L-Cystathionine + Succinate (R03260, EC 2.5.1.48). Catalysed by cystathionine gamma-synthase: D8W71_12510.
Step 6: From the product of step 3: L-Homoserine => O-Phospho-L-homoserine. Reaction R01771 (D8W71_22895), as in step 4 of module M00018.
Step 7: O-Phospho-L-homoserine => L-Cystathionine. Reaction R13363. No gene is listed for this step.
Step 8: L-Cystathionine => L-Homocysteine. Reaction R01286. No gene is listed for this step.
Step 9: L-Homocysteine => L-Methionine. 5-Methyltetrahydrofolate + L-Homocysteine <=> Tetrahydrofolate + L-Methionine (R00946, EC 2.1.1.13). Catalysed by 5-methyltetrahydrofolate--homocysteine methyltransferase: D8W71_02160, metH (D8W71_16995). Alternatively: 5-Methyltetrahydropteroyltri-L-glutamate + L-Homocysteine <=> Tetrahydropteroyltri-L-glutamate + L-Methionine (R04405, EC 2.1.1.14). Catalysed by 5-methyltetrahydropteroyltriglutamate--homocysteine methyltransferase: D8W71_01625.

## Tryptophan biosynthesis, chorismate => tryptophan (module M00023, partly present)
Step 1: Chorismate => Anthranilate. Chorismate + Ammonia <=> Anthranilate + Pyruvate + H2O (R00985, EC 4.1.3.27). Catalysed by anthranilate synthase component I: D8W71_18415. Alternatively: Chorismate + L-Glutamine <=> Anthranilate + Pyruvate + L-Glutamate (R00986, EC 4.1.3.27). Catalysed by anthranilate synthase component I: D8W71_18415.
Step 2: Anthranilate => N-(5-Phospho-D-ribosyl)anthranilate. N-(5-Phospho-D-ribosyl)anthranilate + Diphosphate <=> Anthranilate + 5-Phospho-alpha-D-ribose 1-diphosphate (R01073, EC 2.4.2.18). Catalysed by anthranilate phosphoribosyltransferase: trpD (D8W71_18925).
Step 3: N-(5-Phospho-D-ribosyl)anthranilate <=> 1-(2-Carboxyphenylamino)-1-deoxy-D-ribulose 5-phosphate (R03509, EC 5.3.1.24). Catalysed by phosphoribosyl isomerase A: priA.
Step 4: 1-(2-Carboxyphenylamino)-1-deoxy-D-ribulose 5-phosphate => Indoleglycerol phosphate. 1-(2-Carboxyphenylamino)-1-deoxy-D-ribulose 5-phosphate <=> Indoleglycerol phosphate + CO2 + H2O (R03508, EC 4.1.1.48). Catalysed by indole-3-glycerol phosphate synthase: trpC (D8W71_18405).
Step 5: Indoleglycerol phosphate => L-Tryptophan. L-Serine + Indoleglycerol phosphate <=> L-Tryptophan + D-Glyceraldehyde 3-phosphate + H2O (R02722, EC 4.2.1.20). Catalysed by tryptophan synthase alpha chain: D8W71_18395; tryptophan synthase beta chain: trpB (D8W71_18400).

## Phenylalanine biosynthesis, chorismate => phenylpyruvate => phenylalanine (module M00024, partly present)
Step 1: Chorismate <=> Prephenate (R01715, EC 5.4.99.5). Catalysed by chorismate mutase: D8W71_10475.
Step 2: Prephenate => Phenylpyruvate. Prephenate <=> Phenylpyruvate + H2O + CO2 (R01373, EC 4.2.1.51). Catalysed by prephenate dehydratase: pheA (D8W71_02725).
Step 3: Phenylpyruvate => L-Phenylalanine. L-Phenylalanine + 2-Oxoglutarate <=> Phenylpyruvate + L-Glutamate (R00694, EC 2.6.1.9). Catalysed by histidinol-phosphate aminotransferase: hisC, D8W71_18470, D8W71_19170.

## Tyrosine biosynthesis, chorismate => HPP => tyrosine (module M00025, partly present)
Step 1: Chorismate => Prephenate. Reaction R01715 (D8W71_10475), as in step 1 of module M00024.
Step 2: Prephenate => 3-(4-Hydroxyphenyl)pyruvate. Prephenate + NAD+ <=> 3-(4-Hydroxyphenyl)pyruvate + CO2 + NADH + H+ (R01728, EC 1.3.1.12). Catalysed by prephenate dehydrogenase: D8W71_01225.
Step 3: 3-(4-Hydroxyphenyl)pyruvate => L-Tyrosine. L-Tyrosine + 2-Oxoglutarate <=> 3-(4-Hydroxyphenyl)pyruvate + L-Glutamate (R00734, EC 2.6.1.9). Catalysed by histidinol-phosphate aminotransferase: hisC, D8W71_18470, D8W71_19170.

## Isoleucine biosynthesis, pyruvate => 2-oxobutanoate (module M00535, partly present)
Step 1: Pyruvate => (R)-2-Methylmalate. Reaction R07399. No gene is listed for this step.
Step 2: (R)-2-Methylmalate => 2-Methylmaleate. (R)-2-Methylmalate <=> 2-Methylmaleate + H2O (R03896, EC 4.2.1.35). Catalysed by 3-isopropylmalate/(R)-2-methylmalate dehydratase large subunit: leuC (D8W71_14780); 3-isopropylmalate/(R)-2-methylmalate dehydratase small subunit: leuD (D8W71_14785).
Step 3: 2-Methylmaleate => D-erythro-3-Methylmalate. 2-Methylmaleate + H2O <=> D-erythro-3-Methylmalate (R03898, EC 4.2.1.35). Catalysed by 3-isopropylmalate/(R)-2-methylmalate dehydratase large subunit: leuC; 3-isopropylmalate/(R)-2-methylmalate dehydratase small subunit: leuD.
Step 4: D-erythro-3-Methylmalate => 2-Oxobutanoate. 2-Oxobutanoate + CO2 + NADH + H+ <=> D-erythro-3-Methylmalate + NAD+ (R00994, EC 1.1.1.85). Catalysed by 3-isopropylmalate dehydrogenase: D8W71_14730, D8W71_18255, D8W71_22015.

## Formaldehyde assimilation, ribulose monophosphate pathway (module M00345, partly present)
Step 1: D-Ribulose 5-phosphate + Formaldehyde <=> D-arabino-Hex-3-ulose 6-phosphate. Reaction R05338. No gene is listed for this step.
Step 2: D-arabino-Hex-3-ulose 6-phosphate <=> D-Fructose 6-phosphate. Reaction R05339. No gene is listed for this step.
Step 3: D-Fructose 6-phosphate <=> D-Fructose 1,6-bisphosphate. ATP + D-Fructose 6-phosphate <=> ADP + D-Fructose 1,6-bisphosphate (R00756, EC 2.7.1.11). Catalysed by ATP-dependent phosphofructokinase / diphosphate-dependent phosphofructokinase: D8W71_14675.
Step 4: D-Fructose 1,6-bisphosphate <=> D-Glyceraldehyde 3-phosphate. D-Fructose 1,6-bisphosphate <=> Glycerone phosphate + D-Glyceraldehyde 3-phosphate (R01068, EC 4.1.2.13). Catalysed by fructose-bisphosphate aldolase, class II: D8W71_26425.

## Further reactions
- N-Acetyl-L-citrulline => L-Citrulline. N-Acetyl-L-citrulline + H2O <=> Acetate + L-Citrulline (R09107, EC 3.5.1.16). Catalysed by acetylornithine deacetylase: D8W71_19850.
- L-Threonine => 2-Oxobutanoate. L-Threonine <=> 2-Oxobutanoate + Ammonia (R00996, EC 4.3.1.19). Catalysed by threonine dehydratase: ilvA (D8W71_18610), D8W71_24410.
- L-Methionine => S-Adenosyl-L-methionine. Orthophosphate + Diphosphate + S-Adenosyl-L-methionine <=> ATP + L-Methionine + H2O (R00177, EC 2.5.1.6). Catalysed by S-adenosylmethionine synthetase: D8W71_16520.
- L-Arginine => L-Ornithine + Urea. L-Arginine + H2O <=> L-Ornithine + Urea (R00551, EC 3.5.3.1). Catalysed by arginase: D8W71_25665.
- L-Arogenate => L-Phenylalanine. L-Arogenate <=> L-Phenylalanine + H2O + CO2 (R00691, EC 4.2.1.51). Catalysed by prephenate dehydratase: pheA.
- O-Acetyl-L-serine + Hydrogen sulfide => L-Cysteine. O-Acetyl-L-serine + Hydrogen sulfide <=> L-Cysteine + Acetate (R00897, EC 2.5.1.47). Catalysed by cysteine synthase: D8W71_25070.
- L-Serine + L-Homocysteine => L-Cystathionine. L-Serine + L-Homocysteine <=> L-Cystathionine + H2O (R01290, EC 4.2.1.22). Catalysed by cystathionine beta-synthase: D8W71_12500.
- D-Ribose 5-phosphate => 5-Phospho-alpha-D-ribose 1-diphosphate. ATP + D-Ribose 5-phosphate <=> AMP + 5-Phospho-alpha-D-ribose 1-diphosphate (R01049, EC 2.7.6.1). Catalysed by ribose-phosphate pyrophosphokinase: D8W71_11095.
- L-Aspartate 4-semialdehyde => L-2,4-Diaminobutanoate. L-Glutamate + L-Aspartate 4-semialdehyde <=> 2-Oxoglutarate + L-2,4-Diaminobutanoate (R06977, EC 2.6.1.76). Catalysed by diaminobutyrate-2-oxoglutarate transaminase: ectB (D8W71_19905).
- Pyruvate => Oxaloacetate. ATP + Pyruvate + HCO3- <=> ADP + Orthophosphate + Oxaloacetate (R00344, EC 6.4.1.1). Catalysed by pyruvate carboxylase: D8W71_14860.
- 3-Methyl-2-oxobutanoic acid => alpha-Isopropylmalate. alpha-Isopropylmalate + CoA <=> Acetyl-CoA + 3-Methyl-2-oxobutanoic acid + H2O (R01213, EC 2.3.3.13). Catalysed by 2-isopropylmalate synthase: leuA (D8W71_00860), D8W71_05350.
- alpha-Isopropylmalate => (2R,3S)-3-Isopropylmalate. (2R,3S)-3-Isopropylmalate <=> alpha-Isopropylmalate (R10170, EC 4.2.1.33). Catalysed by 3-isopropylmalate/(R)-2-methylmalate dehydratase large subunit: leuC; 3-isopropylmalate/(R)-2-methylmalate dehydratase small subunit: leuD.
- (2R,3S)-3-Isopropylmalate => 4-Methyl-2-oxopentanoate. (2R,3S)-3-Isopropylmalate + NAD+ <=> 4-Methyl-2-oxopentanoate + CO2 + NADH + H+ (R10052, EC 1.1.1.85). Catalysed by 3-isopropylmalate dehydrogenase: D8W71_14730, D8W71_18255, D8W71_22015.
- L-Aspartate => L-Asparagine. ATP + L-Aspartate + L-Glutamine + H2O <=> AMP + Diphosphate + L-Asparagine + L-Glutamate (R00578, EC 6.3.5.4). Catalysed by asparagine synthase (glutamine-hydrolysing): asnB (D8W71_18970).
- L-Glutamate => L-Glutamine. ATP + L-Glutamate + Ammonia <=> ADP + Orthophosphate + L-Glutamine (R00253, EC 6.3.1.2). Catalysed by glutamine synthetase: D8W71_08795, glnA (D8W71_19070), glnA (D8W71_19100).
- L-Glutamine => L-Glutamate. 2 L-Glutamate + NADP+ <=> L-Glutamine + 2-Oxoglutarate + NADPH + H+ (R00114, EC 1.4.1.13). Catalysed by glutamate synthase (NADPH) large chain: D8W71_03410, D8W71_18375, D8W71_21575; glutamate synthase (NADPH) small chain: D8W71_03405, D8W71_18370.
- L-Threonine <=> Glycine. L-Threonine <=> Glycine + Acetaldehyde (R00751, EC 4.1.2.48). Catalysed by threonine aldolase: D8W71_09080.
- Glycine <=> L-Serine. 5,10-Methylenetetrahydrofolate + Glycine + H2O <=> Tetrahydrofolate + L-Serine (R00945, EC 2.1.2.1). Catalysed by glycine hydroxymethyltransferase: D8W71_22860, D8W71_24345.
- L-Serine => Pyruvate. L-Serine <=> Pyruvate + Ammonia (R00220, EC 4.3.1.19). Catalysed by threonine dehydratase: ilvA, D8W71_24410.
- 2-Oxoglutarate <=> L-Glutamate. L-Alanine + 2-Oxoglutarate <=> Pyruvate + L-Glutamate (R00258, EC 2.6.1.2). Catalysed by alanine-synthesizing transaminase: D8W71_07370.
- (S)-1-Pyrroline-5-carboxylate => L-Proline. L-Proline + NAD+ <=> (S)-1-Pyrroline-5-carboxylate + NADH + H+ (R01248, EC 1.5.1.2). Catalysed by pyrroline-5-carboxylate reductase: D8W71_25260.
- O-Phospho-L-serine => L-Cysteine. O-Phospho-L-serine + Hydrogen sulfide <=> L-Cysteine + Orthophosphate (R07274, EC 2.5.1.47). Catalysed by cysteine synthase: D8W71_25070.
- L-Histidinol => L-Histidine. L-Histidinol + 2 NAD+ + H2O <=> L-Histidine + 2 NADH + 2 H+ (R01158, EC 1.1.1.23). Catalysed by histidinol dehydrogenase: hisD.
- L-Leucine <=> 4-Methyl-2-oxopentanoate. L-Leucine + 2-Oxoglutarate <=> 4-Methyl-2-oxopentanoate + L-Glutamate (R01090, EC 2.6.1.42). Catalysed by branched-chain amino acid aminotransferase: D8W71_02970, D8W71_19010.

## Modules complete in this genome
- Valine/isoleucine biosynthesis, pyruvate => valine / 2-oxobutanoate => isoleucine (M00019)
- Serine biosynthesis, glycerate-3P => serine (M00020)
- Shikimate pathway, phosphoenolpyruvate + erythrose-4P => chorismate (M00022)
- Histidine biosynthesis, PRPP => histidine (M00026)
- Ornithine biosynthesis, glutamate => ornithine (M00028)
- Citrate cycle, first carbon oxidation, oxaloacetate => 2-oxoglutarate (M00010)
- Glycolysis, core module involving three-carbon compounds (M00002)
- PRPP biosynthesis, ribose-5P => PRPP (M00005)
- Pentose phosphate pathway, non-oxidative phase, fructose-6P => ribose-5P (M00007)
- Proline biosynthesis, glutamate => proline (M00015)
- Lysine biosynthesis, succinyl-DAP pathway, aspartate => lysine (M00016)
- Threonine biosynthesis, aspartate => homoserine => threonine (M00018)
- Isoleucine biosynthesis, threonine => 2-oxobutanoate => isoleucine (M00570)
- Leucine biosynthesis, 2-oxoisovalerate => 2-oxoisocaproate (M00432)
- Arginine biosynthesis, ornithine => arginine (M00844)
